Pathway: Novobiocin biosynthesis - Campylobacter jejuni subsp. jejuni 00-6200
KEGG pathway cjw00401
Organism: Campylobacter jejuni subsp. jejuni 00-6200 (Prokaryotes > Bacteria > Campylobacterota > Campylobacter)
Derived from the reference map by orthology, which does not show that the pathway is active here.
Class: Metabolism > Biosynthesis of other secondary metabolites

Reactions:
  L-Tyrosine <=> 3-(4-Hydroxyphenyl)pyruvate. L-Tyrosine + 2-Oxoglutarate <=> 3-(4-Hydroxyphenyl)pyruvate + L-Glutamate (R00734, EC 2.6.1.1, 2.6.1.9). Catalysed by aspartate aminotransferase: PJ18_03755; histidinol-phosphate aminotransferase: PJ18_01520.
  Prephenate => 3-(4-Hydroxyphenyl)pyruvate. Prephenate + NAD+ <=> 3-(4-Hydroxyphenyl)pyruvate + CO2 + NADH + H+ (R01728, EC 1.3.1.12). Catalysed by prephenate dehydrogenase: PJ18_00660.
